AGORA2 Staphylococcus aureus M0171: Heme synthesis
Organism: Staphylococcus aureus M0171
10 reactions and 10 genes.

1. glutamate-1-semialdehyde aminotransferase, EC 5.4.3.8
   L-Glutamate 1-semialdehyde <=> 5-Amino-4-oxopentanoate  (cytosol)
   Genes: B953_RS16475 or B953_RS15340
   MetaNetX MNXR2422

2. Porphobilinogen Synthase, EC 4.2.1.24
   2 5-Amino-4-oxopentanoate => 2 Water + proton + Porphobilinogen  (cytosol)
   Genes: B953_RS15345
   Rhea 24067; KEGG R00036; MetaNetX MNXR103095

3. Hydroxymethylbilane Synthase, EC 2.5.1.61, 4.3.1.8
   Water + 4 Porphobilinogen => Hydroxymethylbilane + 4 Ammonium  (cytosol)
   Genes: B953_RS15355
   Rhea 13188; KEGG R00084; MetaNetX MNXR100658

4. Uroporphyrinogen-Iii Synthase, EC 4.2.1.75
   Hydroxymethylbilane => Water + Uroporphyrinogen III  (cytosol)
   Genes: B953_RS15350
   KEGG R03165; MetaNetX MNXR105139

5. Uroporphyrinogen Decarboxylase (Uroporphyrinogen Iii), EC 4.1.1.37
   4 proton + Uroporphyrinogen III => 4 Carbon dioxide + Coproporphyrinogen III  (cytosol)
   Genes: B953_RS16175
   KEGG R03197; MetaNetX MNXR105140

6. Coproporphyrinogen Oxidase (O2 Required), EC 1.3.3.3
   Coproporphyrinogen III + 2 proton + O2 => 2 Carbon dioxide + 2 Water + Protoporphyrinogen IX  (cytosol)
   Genes: B953_RS14945
   Rhea 18260; KEGG R03220; MetaNetX MNXR96880

7. protoporphyrin hydrolase, EC 1.3.3.4
   3 O2 + 2 Protoporphyrinogen IX => 6 Water + 2 Protoporphyrin  (cytosol)
   Genes: B953_RS16165
   MetaNetX MNXR69777

8. Ferrochelatase, Cytosol
   Fe2+ + Protoporphyrin => 2 proton + Protoheme  (cytosol)
   Genes: B953_RS16170
   MetaNetX MNXR70157

9. Heme O synthase, EC 2.5.1.-
   Farnesyl diphosphate + Water + Protoheme => Heme O + Diphosphate  (cytosol)
   Genes: B953_RS12345
   MetaNetX MNXR83103

10. uroporphyrinogen decarboxylase (uroporphyrinogen I), EC 4.1.1.37
   UroporphyrinogenI + 4 proton => 4 Carbon dioxide + Coproporphyrinogen I  (cytosol)
   Genes: B953_RS16175
   MetaNetX MNXR5289

Genes: B953_RS14945, B953_RS16170, B953_RS16475, B953_RS15340, B953_RS12345, B953_RS15355, B953_RS15345, B953_RS16165, B953_RS15350, B953_RS16175